A KEGG organism pathway
Organism: Rhodococcus sp. AH-ZY2 (Prokaryotes > Bacteria > Actinomycetota > Rhodococcus)
Derived from the reference map by orthology, which does not show that the pathway is active here.

Genes
QNA09_16510: DNA-directed RNA polymerase subunit beta [K03043; EC 2.7.7.6]
QNA09_16505: DNA-directed RNA polymerase subunit beta' [K03046; EC 2.7.7.6]
QNA09_15685: DNA-directed RNA polymerase subunit alpha [K03040; EC 2.7.7.6]
rpoZ (QNA09_10670): (GenBank) DNA-directed RNA polymerase subunit omega [K03060; EC 2.7.7.6]

Name of this pathway: RNA polymerase - Rhodococcus sp. AH-ZY2
KEGG pathway rhoy03020
Class: Genetic Information Processing > Transcription
